Model Exported from COBRA Toolbox (emilpaulitz/PCM): MetaCyc:nitrogen remobilization from senescing leaves
Organism: an organism or community that the file does not name
6 reactions and 4 genes.

reaction | equation | compartment | EC | gene rule | PMID
R00021_EXP_1: L-glutamate:ferredoxin oxidoreductase (transaminating) | alpha-Ketoglutarate, 2-Oxoglutarate + Glutamine + 2 H+, proton + 2 Reduced ferredoxin + 0.30047 prot_G00578 → 2 Glutamate + 2 Oxidized ferredoxin | chloroplast | 1.4.7.1 | ATJea_2G40170 | -
R00021_EXP_2: L-glutamate:ferredoxin oxidoreductase (transaminating) | alpha-Ketoglutarate, 2-Oxoglutarate + Glutamine + 2 H+, proton + 2 Reduced ferredoxin + 0.298901 prot_G01334 → 2 Glutamate + 2 Oxidized ferredoxin | chloroplast | 1.4.7.1 | ATJea_5G13080 | -
R00021_EXP_3: L-glutamate:ferredoxin oxidoreductase (transaminating) | alpha-Ketoglutarate, 2-Oxoglutarate + Glutamine + 2 H+, proton + 2 Reduced ferredoxin + 0.409329 prot_G01313 → 2 Glutamate + 2 Oxidized ferredoxin | chloroplast | 1.4.7.1 | ATJea_5G52320 | -
R00351: acetyl-CoA:oxaloacetate C-acetyltransferase (thioester-hydrolysing) | H2O, water + [FA0705] CoA 2:0 [Acetyl coenzyme A] + Oxaloacetate + 0.448082 prot_standard → H+, proton + Citrate + CoA | chloroplast | 2.3.3.1, 2.3.3.3, 2.3.3.5, 2.3.3.16 | - | -
R01325: citrate hydro-lyase (cis-aconitate-forming) | Citrate + 4.73108 prot_G00558 → H2O, water + cis-Aconitate | chloroplast | 4.2.1.3 | ATJea_2G13650 | -
R01325_REV: citrate hydro-lyase (cis-aconitate-forming) (reversible) | H2O, water + cis-Aconitate + 4.82206 prot_G00558 → Citrate | chloroplast | 4.2.1.3 | ATJea_2G13650 | -